De Novo Triacylglycerol Biosynthesis TG(20:3(5Z,8Z,11Z)/20:2(11Z,14Z)/22:5(7Z,10Z,13Z,16Z,19Z)) (SMP0034898, PW035800)

Organism: Homo sapiens
Category: Metabolite Pathway / Metabolic

Summary:
A triglyceride (TG, triacylglycerol, TAG, or triacylglyceride) is an ester derived from glycerol and three fatty acids. Triglycerides are the main constituents of body fat in humans and other animals, as well as vegetable fat. They are also present in the blood to enable the bidirectional transference of adipose fat and blood glucose from the liver, and are a major component of human skin oils. (Wikipedia) De novo biosynthesis of triglycerides is also known as the phosphatidic acid pathway, and it is mainly associated with the liver and adipose tissue. All membrane-localized enzymes are coloured dark green in the image. First, dihydroxyacetone phosphate (or glycerone phosphate) from glycolysis is used by the cytosolic enzyme glycerol-3-phosphate dehydrogenase [NAD(+)] to synthesize sn-glycerol 3-phosphate. Second, the mitochondrial outer membrane enzyme glycerol-3-phosphate acyltransferase esterifies an acyl-group to the sn-1 position of sn-glycerol 3-phosphate to form 1-acyl-sn-glycerol 3-phosphate (lysophosphatidic acid or LPA). The next three steps are localized to the endoplasmic reticulum membrane. The enzyme 1-acyl-sn-glycerol-3-phosphate acyltransferase converts LPA into phosphatidic acid (1,2-diacyl-sn-glycerol 3-phosphate) by esterifying an acyl-group to the sn-2 position of the glycerol backbone. Next, magnesium-dependent phosphatidate phosphatase catalyzes the conversion of phosphatidic acid into diacylglycerol. Last, the enzyme diacylglycerol O-acyltransferase synthesizes triacylglycerol from diacylglycerol and a fatty acyl-CoA.

Reactions:
1. NADH + Dihydroxyacetone phosphate + Hydrogen Ion => NAD + Glycerol 3-phosphate; catalysed by Glycerol-3-phosphate dehydrogenase [NAD(+)], cytoplasmic (GPD1)
2. Meadoyl-CoA + Glycerol 3-phosphate => Coenzyme A + LPA(20:3(5Z,8Z,11Z)/0:0); catalysed by Glycerol-3-phosphate acyltransferase 1, mitochondrial (GPAM)
3. Eicosadienoyl-CoA + LPA(20:3(5Z,8Z,11Z)/0:0) => Coenzyme A + PA(20:3(5Z,8Z,11Z)/20:2(11Z,14Z)); catalysed by 1-acyl-sn-glycerol-3-phosphate acyltransferase alpha (AGPAT1)
4. Water + PA(20:3(5Z,8Z,11Z)/20:2(11Z,14Z)) => DG(20:3(5Z,8Z,11Z)/20:2(11Z,14Z)/0:0) + Phosphate; catalysed by Phosphatidate phosphatase LPIN1 (LPIN1)
5. Clupanodonoyl-CoA + DG(20:3(5Z,8Z,11Z)/20:2(11Z,14Z)/0:0) => Coenzyme A + TG(20:3(5Z,8Z,11Z)/20:2(11Z,14Z)/22:5(7Z,10Z,13Z,16Z,19Z)); catalysed by Diacylglycerol O-acyltransferase 1 (DGAT1)

Linked pathways:
Glycolysis via Dihydroxyacetone phosphate

Proteins:
Glycerol-3-phosphate acyltransferase 1, mitochondrial (GPAM, Q9HCL2); Glycerol-3-phosphate dehydrogenase [NAD(+)], cytoplasmic (GPD1, P21695); 1-acyl-sn-glycerol-3-phosphate acyltransferase alpha (AGPAT1, Q99943); Diacylglycerol O-acyltransferase 1 (DGAT1, O75907); Phosphatidate phosphatase LPIN1 (LPIN1, Q14693)

Metabolites:
Clupanodonoyl-CoA; Coenzyme A; DG(20:3(5Z,8Z,11Z)/20:2(11Z,14Z)/0:0); Dihydroxyacetone phosphate; Eicosadienoyl-CoA; Glycerol 3-phosphate; Hydrogen Ion; LPA(20:3(5Z,8Z,11Z)/0:0); Meadoyl-CoA; NAD; NADH; PA(20:3(5Z,8Z,11Z)/20:2(11Z,14Z)); Phosphate; TG(20:3(5Z,8Z,11Z)/20:2(11Z,14Z)/22:5(7Z,10Z,13Z,16Z,19Z)); Water

References:
PMID 18238778, PMID 21873652, PMID 16214399, PMID 8944226, PMID 24549054, PMID 7772607, PMID 14702039, PMID 17974005